NAD de novo biosynthesis III in an organism or community that the file does not name
Subsystem of B_wexlerae (DriesClose/Validation-PaRMMoSaHN), a genome-scale metabolic model of an organism or community that the file does not name. It holds 6 reactions and 4 genes.

1. ATP:nicotinamide-nucleotide adenylyltransferase, EC 2.7.7.18
   ATP + Nicotinamide ribonucleotide <-> PPi + NAD  (cytosol)
   Genes: KMAKEL_19415

2. glycerone phosphate:iminosuccinate alkyltransferase (cyclizing), EC 2.5.1.72
   Iminoaspartate + Glycerone-phosphate -> 2 H2O + Phosphate + Quinolinate  (cytosol)
   Genes: KMAKEL_05345

3. Nicotinate-nucleotide:pyrophosphate phosphoribosyltransferase (carboxylating), EC 2.4.2.19
   H+ + PRPP + Quinolinate -> PPi + CO2 + Nicotinate ribonucleotide  (cytosol)
   Genes: KMAKEL_05355

4. ATP:nicotinamide-nucleotide adenylyltransferase, EC 2.7.7.18
   ATP + Nicotinate ribonucleotide <-> PPi + Deamido-NAD  (cytosol)
   Genes: KMAKEL_19415

5. deamido-NAD+:ammonia ligase (AMP-forming), EC 6.3.5.1
   NH3 + ATP + Deamido-NAD -> PPi + 2 H+ + NAD + AMP  (cytosol)
   Genes: KMAKEL_14305

6. Deamido-NAD+:L-glutamine amido-ligase (AMP-forming), EC 6.3.5.1
   H2O + ATP + L-Glutamine + Deamido-NAD -> PPi + 2 H+ + NAD + L-Glutamate + AMP  (cytosol)
   Genes: KMAKEL_14305